Cardiolipin Biosynthesis CL(14:0/a-17:0/i-18:0/23:0) (SMP0202852, PW204545)

Organism: Homo sapiens
Category: Metabolic

Summary:
Cardiolipin (CL) is an important component of the inner mitochondrial membrane where it constitutes about 20% of the total lipid composition. It is essential for the optimal function of numerous enzymes that are involved in mitochondrial energy metabolism (Wikipedia). Cardiolipin biosynthesis occurs mainly in the mitochondria, but there also exists an alternative synthesis route for CDP-diacylglycerol that takes place in the endoplasmic reticulum. This second route may supplement this pathway. All membrane-localized enzymes are coloured dark green in the image. First, dihydroxyacetone phosphate (or glycerone phosphate) from glycolysis is used by the cytosolic enzyme glycerol-3-phosphate dehydrogenase [NAD(+)] to synthesize sn-glycerol 3-phosphate. Second, the mitochondrial outer membrane enzyme glycerol-3-phosphate acyltransferase esterifies an acyl-group to the sn-1 position of sn-glycerol 3-phosphate to form 1-acyl-sn-glycerol 3-phosphate (lysophosphatidic acid or LPA). Third, the enzyme 1-acyl-sn-glycerol-3-phosphate acyltransferase converts LPA into phosphatidic acid (PA or 1,2-diacyl-sn-glycerol 3-phosphate) by esterifying an acyl-group to the sn-2 position of the glycerol backbone. PA is then transferred to the inner mitochondrial membrane to continue cardiolipin synthesis. Fourth, magnesium-dependent phosphatidate cytidylyltransferase catalyzes the conversion of PA into CDP-diacylglycerol. Fifth, CDP-diacylglycerol--glycerol-3-phosphate 3-phosphatidyltransferase synthesizes phosphatidylglycerophosphate (PGP). Sixth, phosphatidylglycerophosphatase and protein-tyrosine phosphatase dephosphorylates PGP to form phosphatidylglycerol (PG). Last, cardiolipin synthase catalyzes the synthesis of cardiolipin by transferring a phosphatidyl group from a second CDP-diacylglycerol to PG. It requires a divalent metal cation cofactor.

References:
PMID 16678169, PMID 21173190, PMID 22409430, PMID 18238778, PMID 16460752, PMID 24549054, PMID 7772607, PMID 14702039, PMID 17974005